Transport, periplasmatic in an organism or community that the file does not name
Subsystem of 8209 (SBRG/Pseudomonas_putida_GEMs), a genome-scale metabolic model of an organism or community that the file does not name. It holds 3 reactions and 3 genes.
The model file names no subsystems; reactions are grouped by the subsystem or pathway that their identifiers have in BiGG, VMH, KEGG or MetaCyc, so a group may be only a fragment of its pathway.

1. sodium proton antiporter HNA is 11 periplasm (NAt3_1pp)
   H+ [compartment p] + Sodium [cytosol] ⇌ H+ [cytosol] + Sodium [compartment p]
   Genes: PP_1587 or PP_4974

2. Phenylacetic acid transport via outer membrane porin (PACtex)
   Phenylacetic acid [extracellular space] ⇌ Phenylacetic acid [compartment p]
   Genes: PP_3271

3. uridine transport in via proton symport reversible periplasm (URIt2rpp)
   H+ [compartment p] + Uridine [compartment p] ⇌ H+ [cytosol] + Uridine [cytosol]